One subsystem of AGORA2 Bacteroides vulgatus mpk, a genome-scale metabolic model of Bacteroides vulgatus mpk, version 2.01: 3 reactions and 7 genes.

- NAD+ + Prephenate → 3-(4-hydroxyphenyl)pyruvate + CO2 + NADH in the cytosol. prephenate dehydrogenase (EC 1.3.1.12), encoded by Bacteroides_vulgatus_mpk__.RAST.CDS.1544. MetaNetX MNXR4402.
- 2-Oxoglutarate + L-tyrosine ⇌ 3-(4-hydroxyphenyl)pyruvate + L-glutamate in the cytosol. Tyrosine Transaminase (EC 2.6.1.1, 2.6.1.5, 2.6.1.57, 2.6.1.9), encoded by (Bacteroides_vulgatus_mpk__.RAST.CDS.777 or Bacteroides_vulgatus_mpk__.RAST.CDS.2282 or Bacteroides_vulgatus_mpk__.RAST.CDS.4608 or Bacteroides_vulgatus_mpk__.RAST.CDS.4076 or Bacteroides_vulgatus_mpk__.RAST.CDS.1546) or Bacteroides_vulgatus_mpk__.RAST.CDS.1546 or (Bacteroides_vulgatus_mpk__.RAST.CDS.2394 and unknown gene). KEGG R00734; MetaNetX MNXR105000.
- NADP+ + Prephenate → 3-(4-hydroxyphenyl)pyruvate + CO2 + NADPH in the cytosol. PrephenateNADP+ oxidoreductase(decarboxylating) (EC 1.3.1.13), encoded by Bacteroides_vulgatus_mpk__.RAST.CDS.1544. MetaNetX MNXR4403.

Subsystem: Tyrosine metabolism